Genome-scale model of Yarrowia lipolytica W29 (yhong075-sketch/iyali26_gem): Pentose and glucuronate interconversions
Organism: Yarrowia lipolytica
14 reactions and 16 genes.

reaction | equation | compartment | EC | gene rule | PMID
UDP-glucose:NAD+ 6-oxidoreductase | UDP-D-glucose + H2O + 2 NAD <=> 3 H+_p+1 + 2 NADH + UDP-D-glucuronate | cytoplasm | 1.1.1.22 | YALI1_D02781g [YALI1D02781g] | -
arabinose reductase | H+_p+1 + NADPH + L-arabinose => NADP(+)_C21H28N7O17P3 + L-arabinitol | cytoplasm | 1.1.1.21, 1.1.1.- | YALI1_D09870g [YALI1D09870g] | -
D-arabinose 1-dehydrogenase (NADP) | NADP(+)_C21H28N7O17P3 + D-arabinose => H+_p+1 + NADPH + D-arabinono-1,4-lactone | cytoplasm | 1.1.1.117 | YALI1_A21000g [YALI1A21000g] or COBRAProtein124 [YALI1A15863g] or YALI1_B09211g [YALI1B09211g] or YALI1_B28394g [YALI1B28394g] or YALI1_C12619g [YALI1C12619g] or YALI1_C18771g [YALI1C18771g] or YALI1_D05111g [YALI1D05111g] or YALI1_E22041g [YALI1E22041g] or YALI1_F10224g [YALI1F10224g] | -
D-arabinono-1,4-lactone oxidase | oxygen + D-arabinono-1,4-lactone <=> hydrogen peroxide + dehydro-D-arabinono-1,4-lactone + H+_p+1 | cytoplasm | 1.1.3.37 | COBRAProtein265 [YALI1A22228g] | -
xylose reductase | H+_p+1 + NADPH + D-xylose => NADP(+)_C21H28N7O17P3 + xylitol | cytoplasm | 1.1.1.21, 1.1.1.307, 1.1.1.431 | YALI1_D09870g [YALI1D09870g] | -
xylitol dehydrogenase (D-xyulose-forming) | NAD + xylitol => NADH + D-xylulose | cytoplasm | 1.1.1.9, 1.1.1.14 | COBRAProtein140 [YALI1E15452g] | -
xylulokinase | ATP + D-xylulose => ADP + D-xylulose 5-phosphate | cytoplasm | 2.7.1.17 | YALI1_F14583g [YALI1F14583g] | -
arabinitol dehydrogenase | NADH + D-xylulose <=> NAD + D-arabinitol | cytoplasm | 1.1.1.11 | - | -
D-arabinitol:NAD+ 2-oxidoreductase | NAD + D-arabinitol <=> NADH + D-arabinose | cytoplasm | 1.1.1.250 | YALI1_F03452g [YALI1F03452g] | -
D-arabinose 1-dehydrogenase (NAD) | NAD + D-arabinose => NADH + D-arabinono-1,4-lactone | cytoplasm | 1.1.1.116 | YALI1_F38466g [YALI1F38466g] | -
ATP:D-arabinose 5-phosphotransferase | ATP + D-arabinose <=> ADP + D-Arabinose 5-phosphate + 2 H+_p+1 | cytoplasm | 2.7.1.54 | - | -
erythrose reductase | H+_p+1 + NADH + erythrose <=> NAD + erythritol | cytoplasm | 1.1.1.21 | - | -
D-arabinose-5-phosphate aldose-ketose-isomerase | D-ribulose 5-phosphate <=> D-Arabinose 5-phosphate + 2 H+_p+1 | cytoplasm | 5.3.1.13 | - | -
erythrose kinase | D-erythrose 4-phosphate + ADP <=> ATP + erythrose | cytoplasm | - | - | -